One subsystem of KBase model GCF_000348725.1, a genome-scale metabolic model of Pseudobdellovibrio exovorus JSS: 17 reactions and 6 genes.
The model file names no subsystems; reactions are grouped by the subsystem or pathway that their identifiers have in BiGG, VMH, KEGG or MetaCyc, so a group may be only a fragment of its pathway.

- NAD + (S)-3-Hydroxyhexadecanoyl-CoA <-> NADH + H+ + 3-Oxopalmitoyl-CoA in the cytosol. (S)-3-Hydroxyhexadecanoyl-CoA:NAD+ oxidoreductase (EC 1.1.1.211, 1.1.1.35), encoded by A11Q_RS05435.
- Acetyl-CoA + Myristoyl-CoA <-> CoA + 3-Oxopalmitoyl-CoA in the cytosol. myristoyl-CoA:acetylCoA C-myristoyltransferase (EC 2.3.1.155, 2.3.1.16), encoded by A11Q_RS06405 and A11Q_RS11125 and A11Q_RS05430 and A11Q_RS11710.
- Acetyl-CoA + Hexanoyl-CoA <-> CoA + 3-Oxooctanoyl-CoA in the cytosol. Hexanoyl-CoA:acetyl-CoA C-acyltransferase (EC 2.3.1.16), encoded by A11Q_RS06405 and A11Q_RS11125 and A11Q_RS05430 and A11Q_RS11710.
- NAD + (S)-Hydroxyoctanoyl-CoA <-> NADH + H+ + 3-Oxooctanoyl-CoA in the cytosol. (S)-Hydroxyoctanoyl-CoA:NAD+ oxidoreductase (EC 1.1.1.211, 1.1.1.35), encoded by A11Q_RS05435.
- (S)-Hydroxydecanoyl-CoA <-> H2O + (2E)-Decenoyl-CoA in the cytosol. (S)-Hydroxydecanoyl-CoA hydro-lyase (EC 4.2.1.17, 4.2.1.74), encoded by A11Q_RS05435 and A11Q_RS05495.
- (S)-3-Hydroxydodecanoyl-CoA <-> H2O + (2E)-Dodecenoyl-CoA in the cytosol. (S)-3-Hydroxydodecanoyl-CoA hydro-lyase (EC 4.2.1.17, 4.2.1.74), encoded by A11Q_RS05435 and A11Q_RS05495.
- NAD + (S)-3-Hydroxytetradecanoyl-CoA <-> NADH + H+ + 3-Oxotetradecanoyl-CoA in the cytosol. (S)-3-Hydroxytetradecanoyl-CoA:NAD+ oxidoreductase (EC 1.1.1.211, 1.1.1.35), encoded by A11Q_RS05435.
- Acetyl-CoA + Lauroyl-CoA <-> CoA + 3-Oxotetradecanoyl-CoA in the cytosol. Lauroyl-CoA:acetyl-CoA C-acyltransferase (EC 2.3.1.16), encoded by A11Q_RS11710 and A11Q_RS06405 and A11Q_RS05430 and A11Q_RS11125.
- (S)-3-Hydroxyhexadecanoyl-CoA <-> H2O + (2E)-Hexadecenoyl-CoA in the cytosol. (S)-3-Hydroxyhexadecanoyl-CoA hydro-lyase (EC 4.2.1.17, 4.2.1.74), encoded by A11Q_RS05435 and A11Q_RS05495.
- NAD + (S)-Hydroxydecanoyl-CoA <-> NADH + H+ + 3-Oxodecanoyl-CoA in the cytosol. (S)-Hydroxydecanoyl-CoA:NAD+ oxidoreductase (EC 1.1.1.211, 1.1.1.35), encoded by A11Q_RS05435.
- Acetyl-CoA + Octanoyl-CoA <-> CoA + 3-Oxodecanoyl-CoA in the cytosol. Octanoyl-CoA:acetyl-CoA C-acyltransferase (EC 2.3.1.16), encoded by A11Q_RS06405 and A11Q_RS11125 and A11Q_RS05430 and A11Q_RS11710.
- (S)-Hydroxyoctanoyl-CoA <-> H2O + (2E)-Octenoyl-CoA in the cytosol. (S)-Hydroxyoctanoyl-CoA hydro-lyase (EC 4.2.1.17, 4.2.1.74), encoded by A11Q_RS05435 and A11Q_RS05495.
- Acetyl-CoA + Decanoyl-CoA <-> CoA + 3-Oxododecanoyl-CoA in the cytosol. Decanoyl-CoA:acetyl-CoA C-acyltransferase (EC 2.3.1.16), encoded by A11Q_RS11710 and A11Q_RS06405 and A11Q_RS05430 and A11Q_RS11125.
- NAD + (S)-3-Hydroxydodecanoyl-CoA <-> NADH + H+ + 3-Oxododecanoyl-CoA in the cytosol. (S)-3-Hydroxydodecanoyl-CoA:NAD+ oxidoreductase (EC 1.1.1.211, 1.1.1.35), encoded by A11Q_RS05435.
- NAD + (S)-Hydroxyhexanoyl-CoA <-> NADH + H+ + 3-Oxohexanoyl-CoA in the cytosol. (S)-Hydroxyhexanoyl-CoA:NAD+ oxidoreductase (EC 1.1.1.211, 1.1.1.35), encoded by A11Q_RS05435.
- Acetyl-CoA + Butyryl-CoA <-> CoA + 3-Oxohexanoyl-CoA in the cytosol. butanoyl-CoA:acetyl-CoA C-butanoyltransferase (EC 2.3.1.16, 2.3.1.9), encoded by (A11Q_RS11710 and A11Q_RS06405 and A11Q_RS05430 and A11Q_RS11125) or (A11Q_RS06405 and A11Q_RS11125 and A11Q_RS05430 and A11Q_RS11710).
- (S)-3-Hydroxytetradecanoyl-CoA <-> H2O + (2E)-Tetradecenoyl-CoA in the cytosol. (S)-3-Hydroxytetradecanoyl-CoA hydro-lyase (EC 4.2.1.17, 4.2.1.74), encoded by A11Q_RS05435 and A11Q_RS05495.

Subsystem: Fatty acid elongation